Pathway: beta-Alanine metabolism - Elizabethkingia sp. JS20170427COW
KEGG pathway elt00410
Organism: Elizabethkingia sp. JS20170427COW (Prokaryotes > Bacteria > Bacteroidota > Elizabethkingia)
Derived from the reference map by orthology, which does not show that the pathway is active here.
Class: Metabolism > Metabolism of other amino acids

[Reactions]
- beta-Alanine => Pantothenate. ATP + (R)-Pantoate + beta-Alanine <=> AMP + Diphosphate + Pantothenate (R02473, EC 6.3.2.1). Catalysed by pantoate--beta-alanine ligase: FGE20_07325.
- L-Aspartate => beta-Alanine. L-Aspartate <=> beta-Alanine + CO2 (R00489, EC 4.1.1.11). Catalysed by aspartate 1-decarboxylase: FGE20_07455.
